Cationic antimicrobial peptide (CAMP) resistance - Acinetobacter sp. TGL-Y2
KEGG pathway acv01503
Organism: Acinetobacter sp. TGL-Y2 (Prokaryotes > Bacteria > other Gammaproteobacteria > Acinetobacter)
The steps and any description are KEGG's general ones. This genome's genes are matched to them by orthology.
Class: Human Diseases > Drug resistance: antimicrobial

Cationic antimicrobial peptides (CAMPs) play an important role in host defense against microbial infection and are key components of the innate immune response. These are found among all classes of life ranging from prokaryotes to humans. In addition to the natural peptides, thousands of synthetic variants have been produced. CAMPs weaken the integrity of the bacterial inner and outer membranes and subsequently kill bacterial cells. On the other hand, bacteria have developed a number of mechanisms against CAMPs. These resistance mechanisms include decreased affinity to CAMPs by substitution of anionic cell surface constituents with cationic molecules; biosynthesis and crosslinking of cell envelope components; external trapping mechanisms that bind or neutralize the CAMPs by direct secretion of proteins, or the release of CAMPs binding molecules from the host cell surface; membrane efflux pumps; and production of peptidases.

## Interactions and regulation (reference wiring, genes placed by orthology)
* AMD27_04290 [acrA]/AMD27_12145 [acrA] binds AMD27_04285 [acrB]/AMD27_11460 [acrB]/AMD27_12150 [acrB].
* The complex of AMD27_04290 [acrA]/AMD27_12145 [acrA] + AMD27_04285 [acrB]/AMD27_11460 [acrB]/AMD27_12150 [acrB] binds AMD27_01090 [tolC].
* AMD27_08855 [lpxA] activates KDO2-lipid A.

## Genes
* AMD27_07675: lipid A phosphoethanolamine transferase [K03760; EC 2.7.8.43]
* AMD27_08245: N-acetylmuramoyl-L-alanine amidase [K01448; EC 3.5.1.28]
* AMD27_05850: serine protease [K04771; EC 3.4.21.107]
* AMD27_00275: disulfide bond formation protein DsbA [K03673; EC 1.8.4.15]
* AMD27_17485: hypothetical protein [K03673; EC 1.8.4.15]
* AMD27_00100: peptidylprolyl isomerase [K03767; EC 5.2.1.8]
* AMD27_04290: efflux transporter periplasmic adaptor subunit [K03585]
* AMD27_12145: efflux transporter periplasmic adaptor subunit [K03585]
* AMD27_04285: aminoglycoside/multidrug transporter subunit AcrD [K18138]
* AMD27_11460: aminoglycoside/multidrug transporter subunit AcrD [K18138]
* AMD27_12150: nodulation protein NolG [K18138]
* AMD27_01090: RND transporter [K12340]
* AMD27_08855: acyl-[acyl-carrier-protein]--UDP-N-acetylglucosamine O-acyltransferase [K00677; EC 2.3.1.129]
